BIN_10_SEED_model (celawson87/reverseEcology): genome-scale metabolic model of an organism or community that the file does not name
File BIN_10.xml in the GitHub repository celawson87/reverseEcology.

The model has 500 reactions, 669 metabolites and 363 genes. Metabolites by compartment: cytosol_0 623, extracellular_0 46.
The model file names no subsystems; reactions are grouped by the subsystem or pathway that their identifiers have in BiGG, VMH, KEGG or MetaCyc, so a group may be only a fragment of its pathway.

Subsystems (reactions, genes):
- Reactions with no subsystem: 139, 130
- Transport: 29, 40
- Exchange and demand reactions: 23, 0
- Pyrimidine metabolism: 20, 16
- Purine metabolism: 19, 11
- Phenylalanine, tyrosine and tryptophan biosynthesis: 17, 15
- Glycine, serine and threonine metabolism: 13, 17
- Folate biosynthesis: 11, 6
- Arginine and proline metabolism: 11, 11
- Cysteine and methionine metabolism: 10, 9
- Histidine metabolism: 10, 11
- Glycolysis / Gluconeogenesis: 10, 14
- Alanine, aspartate and glutamate metabolism: 9, 12
- Valine, leucine and isoleucine biosynthesis: 9, 6
- Pantothenate and CoA biosynthesis: 9, 6
- Citrate cycle (TCA cycle): 8, 6
- Terpenoid backbone biosynthesis: 8, 6
- Riboflavin metabolism: 8, 5
- Nicotinate and nicotinamide metabolism: 8, 10
- Fatty acid biosynthesis: 7, 1
- Galactose metabolism: 7, 4
- Lysine biosynthesis: 6, 5
- Ubiquinone and other terpenoid-quinone biosynthesis: 6, 6
- Fatty acid elongation: 6, 1
- Pentose phosphate pathway: 6, 7
- Amino sugar and nucleotide sugar metabolism: 5, 4
- Valine, leucine and isoleucine degradation: 5, 2
- One carbon pool by folate: 5, 3
- Peptidoglycan biosynthesis: 5, 4
- Vitamin B6 metabolism: 5, 5
- Glycerophospholipid metabolism: 4, 2
- Pyruvate metabolism: 4, 4
- Starch and sucrose metabolism: 4, 6
- Carotenoid biosynthesis: 3, 1
- Fructose and mannose metabolism: 3, 4
- D-Glutamine and D-glutamate metabolism: 3, 3
- Methane metabolism: 3, 3
- Porphyrin and chlorophyll metabolism: 3, 3
- Tryptophan metabolism: 3, 3
- Lysine degradation: 2, 1
- Phenylalanine metabolism: 2, 2
- Thiamine metabolism: 2, 2
- Inositol phosphate metabolism: 2, 1
- beta-Alanine metabolism: 2, 2
- Carbon fixation in photosynthetic organisms: 2, 2
- Pentose and glucuronate interconversions: 2, 2
- Glycerolipid metabolism: 2, 4
- aerobic respiration I (cytochrome c): 2, 4
- Streptomycin biosynthesis: 1, 1
- superpathway of chorismate metabolism: 1, 1
- Glutathione metabolism: 1, 5
- glycerol degradation V: 1, 1
- Tyrosine metabolism: 1, 1
- ATP biosynthesis: 1, 2
- sedoheptulose bisphosphate bypass: 1, 1
- Fatty Acid Degradation: 1, 1
- superpathway of histidine, purine, and pyrimidine biosynthesis: 1, 2
- Glyoxylate and dicarboxylate metabolism: 1, 1
- Biotin metabolism: 1, 1
- enterobacterial common antigen biosynthesis: 1, 1
- rubber biosynthesis: 1, 2
- Carbon fixation pathways in prokaryotes: 1, 3
- D-Alanine metabolism: 1, 1
- Nitrogen metabolism: 1, 0
- aminopropanol phosphate biosynthesis II: 1, 0
- Tropane, piperidine and pyridine alkaloid biosynthesis: 1, 0

Biomass reaction GramNegativeBiomass auto biomass: 0.010648 Dianteisoheptadecanoylphosphatidylglycerol + 0.00309647 FAD + 0.00309647 2-Demethylmenaquinone 8 + 0.241799 L-Isoleucine + 0.50987 Glycine + 0.010648 Diisoheptadecanoylphosphatidylethanolamine + 0.00309647 NADP + 0.427934 L-Alanine + Protein biosynthesis + 0.0761465 L-Cysteine + 0.010648 Diisoheptadecanoylphosphatidylglycerol + 0.00309647 Zn2+ + 0.0250106 core oligosaccharide lipid A + 35.5403 H2O + 0.127801 L-Methionine + 0.154519 L-Phenylalanine + 0.0141508 dGTP + 0.0250106 Peptidoglycan polymer (n subunits) + 0.120677 L-Tyrosine + 0.00309647 CoA + 0.010648 Dianteisoheptadecanoylphosphatidylethanolamine + 0.00309647 Siroheme + 0.135407 GTP + 0.00309647 Cl- + 0.00309647 5-Methyltetrahydrofolate + 0.184355 L-Proline + 0.0908319 UTP + 0.00309647 Tetrahydrofolate + 0.00309647 Cu2+ + 0.352233 L-Valine + 0.010648 Stearoylcardiolipin (B. subtilis) + 0.00309647 10-Formyltetrahydrofolate + 0.375389 L-Leucine + 0.00309647 Spermidine + 0.00309647 Mn2+ + 0.00309647 Mg + 0.200831 L-Aspartate + 0.211073 L-Threonine + 0.285438 L-Lysine + 0.00309647 Putrescine + 0.00309647 Sulfate + 0.010648 Phosphatidylglycerol dioctadecanoyl + 0.010648 Isoheptadecanoylcardiolipin (B. subtilis) + 0.0792636 L-Histidine + 0.0472019 L-Tryptophan + RNA transcription + 0.00309647 TPP + 0.200831 L-Asparagine + 0.0250106 Bactoprenyl diphosphate + 0.179456 L-Serine + 0.219088 L-Glutamine + DNA replication + 0.00309647 Riboflavin + 0.00309647 Ca2+ + 0.0141508 dCTP + 0.00309647 Fe2+ + 0.010648 Anteisoheptadecanoylcardiolipin (B. subtilis) + 0.00309647 GSH + 0.00309647 Pyridoxal phosphate + 0.00309647 NAD + 0.00309647 Calomide + 0.00309647 Menaquinone 8 + 0.0178924 TTP + 0.00309647 Co2+ + 0.00309647 K+ + 0.0178924 dATP + 0.00309647 Ubiquinone-8 + 40.1102 ATP + 0.00309647 fe3 + 0.00309647 ACP + 0.00309647 S-Adenosyl-L-methionine + 0.0841036 CTP + 0.010648 phosphatidylethanolamine dioctadecanoyl + 0.246697 L-Arginine + 0.00309647 Heme + 0.219088 L-Glutamate => 40 ADP + 0.0250106 Peptidoglycan polymer (n-1 subunits) + 0.00309647 Dimethylbenzimidazole + 40 H+ + 0.00309647 Cobinamide + 0.00309647 apo-ACP + Biomass + 0.484605 PPi + 39.9969 Phosphate